KBase model GCF_000349845.1: genome-scale metabolic model of Pseudomonas sp. ATCC 13867

The model has 1358 reactions, 1190 metabolites and 1095 genes. Metabolites by compartment: cytosol 1074, extracellular space 116.
The model file names no subsystems; reactions are grouped by the subsystem or pathway that their identifiers have in BiGG, VMH, KEGG or MetaCyc, so a group may be only a fragment of its pathway.

Subsystems (reactions, genes):
- Reactions with no subsystem: 222, 237
- Exchange and demand reactions: 118, 0
- Glycerophospholipid metabolism: 105, 21
- Transport: 75, 89
- Purine metabolism: 60, 52
- Transport, Inner Membrane: 45, 76
- Pyrimidine metabolism: 40, 42
- Porphyrin and chlorophyll metabolism: 36, 29
- Arginine and proline metabolism: 32, 46
- Fatty acid biosynthesis: 29, 36
- Glycine, serine and threonine metabolism: 26, 40
- Valine, leucine and isoleucine degradation: 24, 48
- Cysteine and methionine metabolism: 21, 22
- Glycolysis / Gluconeogenesis: 21, 41
- Phenylalanine, tyrosine and tryptophan biosynthesis: 19, 19
- Fatty acid elongation: 18, 29
- Lipopolysaccharide biosynthesis: 18, 14
- Histidine metabolism: 16, 29
- Glyoxylate and dicarboxylate metabolism: 16, 37
- Folate biosynthesis: 15, 14
- Ubiquinone and other terpenoid-quinone biosynthesis: 15, 16
- Inorganic Ion Transport and Metabolism: 14, 21
- Alanine, aspartate and glutamate metabolism: 14, 25
- Vitamin B6 metabolism: 13, 10
- Terpenoid backbone biosynthesis: 13, 8
- Pyruvate metabolism: 12, 15
- Oxidative Phosphorylation: 12, 37
- Pantothenate and CoA biosynthesis: 12, 11
- Nicotinate and nicotinamide metabolism: 12, 13
- Pentose phosphate pathway: 12, 14
- Benzoate degradation: 10, 14
- Citrate cycle (TCA cycle): 10, 11
- Propanoate metabolism: 10, 12
- Valine, leucine and isoleucine biosynthesis: 10, 10
- Lipopolysaccharide Biosynthesis / Recycling: 10, 2
- Riboflavin metabolism: 9, 6
- Nitrogen metabolism: 8, 10
- Lysine biosynthesis: 8, 6
- Peptidoglycan biosynthesis: 7, 4
- Fructose and mannose metabolism: 7, 9
- Lysine degradation: 7, 13
- Tyrosine metabolism: 7, 7
- One carbon pool by folate: 7, 6
- Fatty Acid Degradation: 7, 32
- Glutathione metabolism: 6, 12
- Streptomycin biosynthesis: 6, 9
- beta-Alanine metabolism: 6, 30
- Phenylalanine metabolism: 6, 17
- Thiamine metabolism: 6, 5
- Amino sugar and nucleotide sugar metabolism: 6, 10
- Cofactor and Prosthetic Group Biosynthesis: 5, 6
- Transport, extracellular: 5, 7
- Sulfur metabolism: 5, 6
- Taurine and hypotaurine metabolism: 3, 4
- Transport, Vacuolar: 3, 3
- Carbon fixation in photosynthetic organisms: 3, 3
- Citric Acid Cycle: 3, 6
- D-Glutamine and D-glutamate metabolism: 3, 3
- Biotin metabolism: 3, 3
- Synthesis and degradation of ketone bodies: 3, 4
- Alternate Carbon Metabolism: 3, 3
- Glycerolipid metabolism: 3, 17
- Cysteine Metabolism: 2, 3
- glycerol-3-phosphate to cytochrome bo oxidase electron transfer: 2, 2
- Lipid A-core biosynthesis (E. coli K-12): 2, 2
- Inositol phosphate metabolism: 2, 1
- Methane metabolism: 2, 2
- Phosphonate and phosphinate metabolism: 2, 3
- catechol degradation to beta-ketoadipate: 2, 2
- Aminobenzoate degradation: 2, 3
- Starch and sucrose metabolism: 2, 2
- Pentose and glucuronate interconversions: 2, 2
- Galactose metabolism: 2, 7
- superpathway of chorismate metabolism: 2, 3
- adenosylcobalamin biosynthesis II (aerobic): 2, 2
- D-Alanine metabolism: 2, 2
- aerobic respiration I (cytochrome c): 2, 7
- long-chain fatty acid activation: 2, 17
- Biosynthesis of siderophore group nonribosomal peptides: 1, 3
- superpathway of (Kdo)2-lipid A biosynthesis: 1, 1
- (aminomethyl)phosphonate degradation: 1, 1
- Methionine Metabolism: 1, 1
- Purine and Pyrimidine Biosynthesis: 1, 1
- Cyanoamino acid metabolism: 1, 4
- Vitamin B12 metabolism: 1, 1
- Butirosin and neomycin biosynthesis: 1, 1
- superpathway of phospholipid biosynthesis I (bacteria): 1, 3
- Peptidoglycan Metabolism: 1, 1
- 1,3-propanediol biosynthesis (engineered): 1, 1
- Lipoic acid metabolism: 1, 1
- superoxide radicals degradation: 1, 1
- choline-O-sulfate degradation: 1, 1
- TCA cycle VII (acetate-producers): 1, 2
- Oxidoreduction of electron transfer metabolites: 1, 13
- rubber biosynthesis: 1, 1
- Alanine and Aspartate Metabolism: 1, 2
- Lipids: 1, 2
- ATP biosynthesis: 1, 5
- Butanoate metabolism: 1, 18
- superpathway of methylglyoxal degradation: 1, 1
- enterobacterial common antigen biosynthesis: 1, 1
- Selenocompound metabolism: 1, 1
- pyruvate fermentation to hexanol (engineered): 1, 2
- L-valine degradation I: 1, 7
- Valine, leucine, and isoleucine metabolism: 1, 10
- Carbon fixation pathways in prokaryotes: 1, 4
- superpathway of cytosolic glycolysis (plants), pyruvate dehydrogenase and TCA cycle: 1, 4
- Channel-type facilitator: 1, 2
- Styrene degradation: 1, 2
- trehalose biosynthesis I: 1, 1
- Nucleotide Metabolism: 1, 1
- arsenic detoxification (mammals): 1, 1
- superpathway of histidine, purine, and pyrimidine biosynthesis: 1, 1
- Transport, Outer Membrane Porin: 1, 3
- Tryptophan metabolism: 1, 2
- Respiration: 1, 2
- superpathway of purine nucleotides de novo biosynthesis II: 1, 1
- pentose phosphate pathway (oxidative branch) I: 1, 2
- beta-alanine biosynthesis II: 1, 1
- Fatty acid activation: 1, 17
- Teichoic acid biosynthesis: 1, 0
- Threonine and Lysine Metabolism: 1, 0
- Fatty acid synthesis: 1, 0
- L-lysine biosynthesis I: 1, 0

Biomass reaction GramNegativeBiomass auto biomass: 35.5403 H2O + 40.1102 ATP + 0.00309647 NAD + 0.00309647 NADP + 0.00309647 CoA + 0.00309647 FAD + 0.00309647 Pyridoxal phosphate + 0.00309647 S-Adenosyl-L-methionine + 0.219088 L-Glutamate + 0.00309647 Heme + 0.00309647 Mn2+ + 0.50987 Glycine + 0.00309647 Zn2+ + 0.427934 L-Alanine + 0.135407 GTP + 0.285438 L-Lysine + 0.200831 L-Aspartate + 0.00309647 GSH + 0.00309647 Sulfate + 0.246697 L-Arginine + 0.0841036 CTP + 0.219088 L-Glutamine + 0.179456 L-Serine + 0.00309647 TPP + 0.00309647 Cu2+ + 0.127801 L-Methionine + 0.0908319 UTP + 0.00309647 Ca2+ + 0.0472019 L-Tryptophan + 0.154519 L-Phenylalanine + 0.120677 L-Tyrosine + 0.0761465 L-Cysteine + 0.00309647 Tetrahydrofolate + 0.00309647 Cl- + 0.375389 L-Leucine + 0.0111486 dATP + 0.00309647 Putrescine + 0.0792636 L-Histidine + 0.184355 L-Proline + 0.200831 L-Asparagine + 0.00309647 Co2+ + 0.352233 L-Valine + 0.211073 L-Threonine + 0.00309647 Calomide + 0.00309647 10-Formyltetrahydrofolate + 0.00309647 K+ + 0.00309647 Riboflavin + 0.0208877 dGTP + 0.00309647 Mg + 0.00309647 Spermidine + 0.241799 L-Isoleucine + 0.00309647 5-Methyltetrahydrofolate + 0.0208877 dCTP + 0.0111486 TTP + 0.00309647 Siroheme + 0.0250106 Bactoprenyl diphosphate + 0.00309647 Fe2+ + 0.00309647 fe3 + 0.00309647 ACP + 0.00309647 2-Demethylmenaquinone 8 + 0.0250106 core oligosaccharide lipid A + 0.00309647 Menaquinone 8 + 0.010648 phosphatidylethanolamine dioctadecanoyl + 0.010648 Phosphatidylglycerol dioctadecanoyl + 0.00309647 Ubiquinone-8 + 0.0250106 Peptidoglycan polymer (n subunits) + 0.010648 Diisoheptadecanoylphosphatidylethanolamine + 0.010648 Dianteisoheptadecanoylphosphatidylethanolamine + 0.010648 Diisoheptadecanoylphosphatidylglycerol + 0.010648 Dianteisoheptadecanoylphosphatidylglycerol + 0.010648 Stearoylcardiolipin (B. subtilis) + 0.010648 Isoheptadecanoylcardiolipin (B. subtilis) + 0.010648 Anteisoheptadecanoylcardiolipin (B. subtilis) + Protein biosynthesis + DNA replication + RNA transcription => 40 ADP + 39.9969 Phosphate + 0.484591 PPi + 40 H+ + 0.00309647 Dimethylbenzimidazole + 0.00309647 Cobinamide + Biomass + 0.00309647 apo-ACP + 0.0250106 Peptidoglycan polymer (n-1 subunits)